Path2Models BMID000000140703: Reactions with no subsystem (part 7 of 7)
Organism: Rhodopseudomonas palustris (strain HaA2)
830 reactions and 697 genes.

687. MNXR37560_i, EC 2.4.1.1
   a linear malto-oligosaccharide + phosphate <=> a linear malto-oligosaccharide + alpha-D-glucose 1-phosphate(2-)  (intracellular)
   Genes: MetaCyc_GHF1_858_MONOMER

688. MNXR37313_i
   beta-D-glucose 1-phosphate(2-) <=> alpha-D-glucose 1-phosphate(2-)  (intracellular)

689. MNXR64187_i, EC 6.2.1.5
   ADP + phosphate + succinyl-CoA <=> CoA + succinate(2-) + ATP  (intracellular)
   Genes: MetaCyc_GHF1_282_MONOMER or MetaCyc_GHF1_283_MONOMER

690. MNXR52112_i, EC 1.3.5.4
   succinate(2-) + a menaquinone <=> a menaquinol + fumarate(2-)  (intracellular)
   Genes: MetaCyc_GHF1_331_MONOMER

691. MNXR63934_i, EC 1.3.5.3
   protoporphyrinogen(2-) + 3 a menaquinone <=> 3 a menaquinol + Protoporphyrin  (intracellular)

692. MNXR52433_i, EC 1.7.2.3
   H2O + trimethylamine + a menaquinone <=> H(+) + a menaquinol + trimethylamine N-oxide  (intracellular)
   Genes: MetaCyc_GHF1_1511_MONOMER or MetaCyc_GHF1_3182_MONOMER

693. MNXR52452_i, EC 1.1.5.4
   a menaquinol + oxaloacetate <=> a menaquinone + (S)-malate  (intracellular)

694. MNXR62056_i, EC 2.8.3.2
   succinate(2-) + oxalyl-CoA(5-) <=> oxalate(2-) + succinyl-CoA  (intracellular)

695. MNXR61980_i, EC 2.3.1.46
   CoA + O-succinyl-L-homoserinate(1-) <=> L-homoserine zwitterion + succinyl-CoA  (intracellular)
   Genes: MetaCyc_GHF1_1017_MONOMER

696. MNXR55552_i, EC 2.7.6.5
   H(+) + guanosine 3',5'-bis(diphosphate) + AMP <=> ATP + GDP(2-)  (intracellular)
   Genes: MetaCyc_GHF1_2642_MONOMER

697. MNXR61591_i, EC 2.4.1.83
   H(+) + a dolichyl phosphate + GDP-alpha-D-mannose <=> GDP(2-) + a dolichyl β-D-mannosyl phosphate  (intracellular)
   Genes: MetaCyc_GHF1_3702_MONOMER

698. Itaconate:CoA ligase (GDP-forming) (MNXR55661_i), EC 6.2.1.4
   H(+) + CoA + itaconate(2-) + GTP <=> itaconyl-CoA(5-) + GDP(2-) + phosphate  (intracellular)
   Genes: MetaCyc_GHF1_282_MONOMER

699. MNXR63988_i, EC 1.17.4.-
   H2O + dGDP + an oxidized NrdH glutaredoxin-like protein <=> GDP(2-) + a reduced NrdH glutaredoxin-like protein  (intracellular)

700. MNXR63987_i, EC 1.17.4.-
   H2O + dADP + an oxidized NrdH glutaredoxin-like protein <=> ADP + a reduced NrdH glutaredoxin-like protein  (intracellular)

701. MNXR62119_i, EC 1.17.4.-
   CDP + an oxidized NrdH glutaredoxin-like protein <=> H2O + dCDP + a reduced NrdH glutaredoxin-like protein  (intracellular)

702. MNXR63986_i, EC 1.17.4.-
   UDP + a reduced NrdH glutaredoxin-like protein <=> H2O + dUDP + an oxidized NrdH glutaredoxin-like protein  (intracellular)

703. Glycerophosphodiester glycerophosphohydrolase (MNXR59196_i), EC 3.1.4.46
   H2O + glycerol 1-phosphodiester <=> H(+) + sn-glycerol 3-phosphate(2-) + a primary alcohol  (intracellular)
   Genes: MetaCyc_GHF1_819_MONOMER or MetaCyc_GHF1_2438_MONOMER

704. MNXR55516_i, EC 1.1.5.3, 1.1.99.5
   Ubiquinone-8 + sn-glycerol 3-phosphate(2-) <=> ubiquinol-8 + glycerone phosphate  (intracellular)
   Genes: MetaCyc_GHF1_4267_MONOMER

705. MNXR49865_i, EC 1.1.5.3
   glycerone phosphate + an electron-transfer-related quinol <=> an electron-transfer-related quinone + sn-glycerol 3-phosphate(2-)  (intracellular)
   Genes: MetaCyc_GHF1_4267_MONOMER

706. MNXR63856_i
   sn-glycerol 1-phosphate(2-) + a diacylglycerol prolipoprotein <=> a prolipoprotein + sn-glycerol 3-phosphate(2-)  (intracellular)
   Genes: MetaCyc_GHF1_4214_MONOMER

707. RXN-13805
   hexadecanedioyl-CoA: C37H60N7O19P3S + sn-glycerol 3-phosphate(2-) <=> CoA + 1-C16:0-DCA-2-LPA: C19H35O9P  (intracellular)
   Genes: MetaCyc_GHF1_2453_MONOMER or MetaCyc_GHF1_2683_MONOMER

708. MNXR62024_i, EC 1.3.8.-
   H(+) + isobutyryl-CoA + FAD <=> H(+) + FADH2 + methylacrylyl-CoA  (intracellular)
   Genes: MetaCyc_GHF1_2144_MONOMER

709. MNXR62029_i, EC 4.2.1.17
   H2O + methylacrylyl-CoA <=> 3-hydroxy-2-methylpropanoyl-CoA(4-)  (intracellular)
   Genes: MetaCyc_GHF1_565_MONOMER or MetaCyc_GHF1_1322_MONOMER or MetaCyc_GHF1_1705_MONOMER or MetaCyc_GHF1_1711_MONOMER or MetaCyc_GHF1_1766_MONOMER or MetaCyc_GHF1_2704_MONOMER or MetaCyc_GHF1_2738_MONOMER or MetaCyc_GHF1_3601_MONOMER or MetaCyc_GHF1_3680_MONOMER or MetaCyc_GHF1_4122_MONOMER or MetaCyc_GHF1_4513_MONOMER or MetaCyc_GHF1_112_MONOMER or MetaCyc_GHF1_563_MONOMER or MetaCyc_GHF1_714_MONOMER or MetaCyc_GHF1_1258_MONOMER or MetaCyc_GHF1_2139_MONOMER or MetaCyc_GHF1_2145_MONOMER or MetaCyc_GHF1_2148_MONOMER or MetaCyc_GHF1_3301_MONOMER or MetaCyc_GHF1_3622_MONOMER or MetaCyc_GHF1_3642_MONOMER or MetaCyc_GHF1_3646_MONOMER or MetaCyc_GHF1_3649_MONOMER or MetaCyc_GHF1_4714_MONOMER

710. 3-Hydroxy-2-methylpropanoyl-CoA hydrolase (MNXR5724_i), EC 3.1.2.4
   H(+) + CoA + 3-hydroxy-2-isobutyrate <=> 3-hydroxy-2-methylpropanoyl-CoA(4-) + H2O  (intracellular)
   Genes: MetaCyc_GHF1_2145_MONOMER

711. MNXR24306_i, EC 3.1.26.12
   a polycistronic tRNA precursor <=> a polycistronic tRNA precursor + a tRNA precursor with a 5' extension and a long 3' trailer  (intracellular)
   Genes: MetaCyc_GHF1_3050_MONOMER

712. 2'-Deoxyribonucleoside diphosphate:oxidized-thioredoxin 2'-oxidoreductase (MNXR7457_i), EC 1.17.4.1
   thioredoxin + ribonucleoside diphosphate <=> thioredoxin disulfide + H2O + 2'-deoxyribonucleoside diphosphate  (intracellular)
   Genes: MetaCyc_GHF1_2575_MONOMER

713. MNXR64198_i
   thioredoxin <=> thioredoxin disulfide + 2 e(-)  (intracellular)

714. MNXR61747_i, EC 3.4.11.5
   L-proline + a peptide <=> a L-prolyl peptide + H2O  (intracellular)
   Genes: MetaCyc_GHF1_1914_MONOMER

715. MNXR61786_i, EC 3.4.21.89
   H2O + a peptide with a leader sequence <=> a leader sequence + a peptide  (intracellular)
   Genes: MetaCyc_GHF1_2645_MONOMER or MetaCyc_GHF1_4652_MONOMER

716. MNXR61809_i, EC 3.4.24.57
   H2O + a O-sialoglycoprotein <=> a peptide  (intracellular)
   Genes: MetaCyc_GHF1_321_MONOMER

717. MNXR61783_i, EC 3.4.21.83, 3.4.24.16, 3.4.24.70
   oligopeptide <=> a peptide  (intracellular)
   Genes: MetaCyc_GHF1_4008_MONOMER

718. L-Leucyl-tRNA:protein leucyltransferase (MNXR59540_i), EC 2.3.2.6
   Leu-tRNA(Leu) + protein polypeptide chain <=> L-leucyl-protein + polynucleotide  (intracellular)
   Genes: MetaCyc_GHF1_3066_MONOMER

719. MNXR61873_i, EC 3.1.1.29
   H2O + N-substituted aminoacyl-tRNA <=> an N-substituted amino acid + polynucleotide  (intracellular)
   Genes: MetaCyc_GHF1_4210_MONOMER

720. MNXR63853_i
   polynucleotide <=> tRNA containing 5,6-dihydrouridine  (intracellular)
   Genes: MetaCyc_GHF1_3443_MONOMER

721. ATP:protein phosphotransferase (MNXR59119_i), EC 2.7.1.13, 2.7.11.1, 2.7.11.10, 2.7.11.11, 2.7.11.12, 2.7.11.13, 2.7.11.17, 2.7.11.21, 2.7.11.22, 2.7.11.24, 2.7.11.25, 2.7.11.30, 2.7.11.8, 2.7.11.9, 2.7.12.1, 2.7.12.2
   ATP + protein polypeptide chain <=> a phosphoprotein + ADP  (intracellular)
   Genes: MetaCyc_GHF1_184_MONOMER or MetaCyc_GHF1_472_MONOMER or MetaCyc_GHF1_3906_MONOMER

722. AMP,sulfite:acceptor oxidoreductase (adenosine-5'-phosphosulfate-forming) (MNXR56711_i), EC 1.8.99.2
   2 H(+) + AMP + HSO(3)(-) + an oxidized electron acceptor <=> AH2 + adenosine 5'-phosphosulfate  (intracellular)
   Genes: MetaCyc_GHF1_1059_MONOMER

723. MNXR22800_i
   2 a biotinylated [BCCP monomer] <=> a biotinylated [BCCP dimer]  (intracellular)

724. MNXR61613_i, EC 2.7.3.9
   pyruvate + 3'-phospho-L-histidine <=> a [protein]-L-histidine + phosphoenolpyruvate  (intracellular)
   Genes: MetaCyc_GHF1_76_MONOMER

725. MNXR19579_i, EC 2.7.13.3
   H(+) + a protein N-phospho-L-histidine + ADP <=> ATP + a [protein]-L-histidine  (intracellular)
   Genes: MetaCyc_GHF1_829_MONOMER or MetaCyc_GHF1_3480_MONOMER

726. 2-Acetolactate pyruvate-lyase (carboxylating) (MNXR56370_i), EC 2.2.1.6
   pyruvate + 2-Hydroxyethyl-ThPP <=> H(+) + 2-acetyllactate + Thiamine diphosphate  (intracellular)
   Genes: RPB_0998 or RPB_1703 or RPB_3134 or RPB_3344 or RPB_3345 or RPB_3802 or RPB_3930

727. 3-mercaptopyruvate:cyanide sulfurtransferase (MNXR3449_i), EC 2.8.1.2
   H(+) + pyruvate + isothiocyanic acid <=> H(+) + 3-mercaptopyruvate + hydrogen cyanide  (intracellular)
   Genes: MetaCyc_GHF1_1935_MONOMER

728. MNXR63102_i, EC 3.2.1.21
   H2O + (R)-4-hydroxymandelonitrile beta-D-glucoside <=> beta-D-glucose + hydrogen cyanide + 4-hydroxybenzaldehyde  (intracellular)
   Genes: MetaCyc_GHF1_3671_MONOMER

729. MNXR63104_i, EC 3.2.1.21
   H2O + neolinustatin <=> beta-D-glucose + lotaustralin  (intracellular)
   Genes: MetaCyc_GHF1_3671_MONOMER

730. MNXR49061_i, EC 3.2.1.21
   beta-D-glucose + a non glucosylated glucose acceptor <=> beta-D-glucoside + H2O  (intracellular)
   Genes: MetaCyc_GHF1_3671_MONOMER

731. cellobiose glucohydrolase (MNXR10073_i), EC 3.2.1.108, 3.2.1.21, 3.2.1.74
   2 beta-D-glucose <=> beta-cellobiose + H2O  (intracellular)
   Genes: MetaCyc_GHF1_3671_MONOMER

732. MNXR63103_i, EC 3.2.1.21
   H2O + linustatin <=> beta-D-glucose + linamarin  (intracellular)
   Genes: MetaCyc_GHF1_3671_MONOMER

733. MNXR23025_i, EC 3.2.1.21
   H2O + cis-beta-D-glucosyl-2-hydroxycinnamate <=> beta-D-glucose + cis-2-coumarate  (intracellular)
   Genes: MetaCyc_GHF1_3671_MONOMER

734. MNXR21031_i
   (5-hydroxyindol-3-yl)acetaldehyde + L-cysteine zwitterion <=> 5-hydroxyindole thiazolidine carboxylate + H2O  (intracellular)

735. MNXR23192_i
   H(+) + HSO(3)(-) <=> HSO(3)(-)  (intracellular)

736. MNXR21811_i, EC 1.8.99.1
   3 H2O + [DsrC] persulfide <=> HSO(3)(-) + a DsrC protein with an intramolecular disulfide bond  (intracellular)
   Genes: MetaCyc_GHF1_1419_MONOMER

737. MNXR37478_i
   a DsrC protein with an intramolecular disulfide bond + hydrogen sulfide <=> [DsrC] persulfide  (intracellular)

738. citrate hydroxymutase (MNXR30608_i), EC 4.2.1.3
   isocitrate(3-) <=> citrate  (intracellular)
   Genes: RPB_0291

739. 3-isopropylmalate dehydratase (MNXR6217_i), EC 4.2.1.33
   (2S)-2-isopropylmalate(2-) <=> (2R,3S)-3-isopropylmalate(2-)  (intracellular)
   Genes: RPB_0348 or RPB_0342 or MetaCyc_GHF1_348_MONOMER or MetaCyc_GHF1_354_MONOMER

740. MNXR24432_i, EC 3.1.3.12
   alpha,alpha'-trehalose 6-mycolate + phosphate <=> 6-O-mycolyl-trehalose-6-phosphate + H2O  (intracellular)
   Genes: MetaCyc_GHF1_930_MONOMER

741. MNXR58022_i, EC 3.1.3.25
   H2O + 1D-myo-inositol 6-phosphate(2-) <=> myo-inositol + phosphate  (intracellular)

742. MNXR62244_i, EC 3.1.3.25
   myo-inositol + phosphate <=> 1D-myo-inositol (5)-monophosphate + H2O  (intracellular)

743. MNXR63326_i
   H2O + 1D-myo-inositol (2) monophosphate <=> myo-inositol + phosphate  (intracellular)

744. MNXR37344_i, EC 3.1.3.25
   H2O + myo-inositol monophosphate <=> myo-inositol + phosphate  (intracellular)
   Genes: MetaCyc_GHF1_1873_MONOMER or MetaCyc_GHF1_4532_MONOMER or MetaCyc_GHF1_4576_MONOMER

745. MNXR24435_i, EC 3.1.3.12
   trehalose-cis-keto-mono-mycolate + phosphate <=> 6-O-cis-keto-mycolyl-trehalose-6-phosphate + H2O  (intracellular)
   Genes: MetaCyc_GHF1_930_MONOMER

746. MNXR24194_i, EC 5.99.1.-
   a DNA segment <=> a DNA segment in reverse orientation  (intracellular)
   Genes: MetaCyc_GHF1_3786_MONOMER

747. RXN-14026
   CMP + H2O <=> cytidine + phosphate  (intracellular)
   Genes: MetaCyc_GHF1_817_MONOMER

748. MNXR20792_i
   (S)-4,5-dihydroxypentane-2,3-dione <=> (2S,4S)-2-methyl-2,4-dihydroxydihydrofuran-3-one  (intracellular)

749. MNXR20794_i
   H2O + (2S,4S)-2-methyl-2,4-dihydroxydihydrofuran-3-one <=> (2S,4S)-2-methyl-2,3,3,4-tetrahydroxytetrahydrofuran  (intracellular)

750. MNXR63002_i
   2-Hydroxy-2,4-pentadienoate <=> (3Z)-2-oxopent-3-enoate  (intracellular)

751. MNXR20547_i, EC 1.5.99.11
   5-methyl-5,6,7,8-tetrahydromethanopterin + an oxidized factor F420 <=> a reduced cofactor F420 + 5,10-methylenetetrahydromethanopterin(3-)  (intracellular)
   Genes: MetaCyc_GHF1_4488_MONOMER

752. MNXR24096_i, EC 1.14.13.105
   H(+) + 3-isopropenyl-6-oxoheptanoate <=> 7-hydroxy-4-isopropenyl-7-methyloxepan-2-one  (intracellular)

753. MNXR62124_i
   (S)-4,5-dihydroxypentane-2,3-dione <=> (2R,4S)-2-methyl-2,4-dihydroxydihydrofuran-3-one  (intracellular)

754. MNXR62125_i
   H2O + (2R,4S)-2-methyl-2,4-dihydroxydihydrofuran-3-one <=> (2R,4S)-2-methyltetrahydrofuran-2,3,3,4-tetrol  (intracellular)

755. MNXR63184_i
   2-acylglycerol <=> a monoacylglycerol  (intracellular)

756. MNXR61951_i, EC 2.4.1.-
   H(+) + dTDP + alpha-D-FucNAc4-(1->4)-beta-D-ManNAcA-(1->4)-D-GlcNAc-undecaprenyl diphosphate <=> beta-D-ManNAcA-(1->4)-alpha-D-GlcNAc-1-diphospho-ditrans,octacis-undecaprenol + dTDP-4-acetamido-4,6-dideoxy-D-galactose  (intracellular)

757. MNXR62102_i, EC 2.5.1.17
   ATP + cob(I)yrinate a,c-diamide <=> adenosylcob(III)yrinate a,c-diamide + triphosphate(4-)  (intracellular)
   Genes: MetaCyc_GHF1_750_MONOMER

758. MNXR20475_i, EC 2.7.1.95
   H(+) + a kanamycin-3-phosphate + ADP <=> kanamycins + ATP  (intracellular)
   Genes: MetaCyc_GHF1_2289_MONOMER or MetaCyc_GHF1_3648_MONOMER

759. ATP:1,6-anhydro-N-acetylmuramate 6-phosphotransferase (MNXR726_i), EC 2.7.1.170
   H2O + 1,6-anhydro-N-acetyl-beta-muramate + ATP <=> H(+) + N-acetyl-beta-muramate 6-phosphate + ADP  (intracellular)
   Genes: MetaCyc_GHF1_3038_MONOMER

760. MNXR48354_i, EC 5.4.99.12
   a tRNA pseudouridine38-40 <=> a tRNA uridine38-40  (intracellular)
   Genes: MetaCyc_GHF1_687_MONOMER

761. MNXR61477_i, EC 3.8.1.10, 3.8.1.2
   H2O + an (S)-2-haloacid <=> (R)-2-hydroxyacid + halide  (intracellular)
   Genes: MetaCyc_GHF1_3004_MONOMER

762. MNXR19655_i, EC 3.1.22.4
   DNA combined with exogenous DNA to form a recombinational junction <=> resolution of recombinational junction formation of two intact strands  (intracellular)
   Genes: MetaCyc_GHF1_4324_MONOMER or MetaCyc_GHF1_4327_MONOMER

763. MNXR20028_i, EC 4.2.99.18
   a 3'-terminal unsaturated sugar + a 5'-phosphopolynucleotide <=> a DNA containing abasic site  (intracellular)
   Genes: MetaCyc_GHF1_445_MONOMER

764. MNXR22138_i, EC 3.2.1.81
   H2O + an agarose <=> neoagarobiose + neoagarotetraose  (intracellular)
   Genes: MetaCyc_GHF1_3070_MONOMER

765. MNXR22141_i, EC 3.2.1.159
   beta-D-galactose + 3,6-anhydro-α-L-galactopyranose <=> neoagarobiose + H2O  (intracellular)

766. MNXR22139_i, EC 3.2.1.81
   H2O + an agarose <=> neoagarotetraose + neoagarohexaose  (intracellular)
   Genes: MetaCyc_GHF1_3070_MONOMER

767. MNXR22142_i, EC 3.2.1.159
   H2O + neoagarotetraose <=> agarotriose + 3,6-anhydro-α-L-galactopyranose  (intracellular)

768. MNXR8724_i, EC 3.2.1.159
   H2O + neoagarohexaose <=> agaropentaose + 3,6-anhydro-α-L-galactopyranose  (intracellular)

769. MNXR36885_i, EC 3.2.1.159
   H2O + a neoagaro-oligosaccharide <=> agarobiose + 3,6-anhydro-α-L-galactopyranose + D-galactopyranose  (intracellular)

770. MNXR58824_i, EC 2.7.1.167
   H(+) + D-glycero-beta-D-manno-heptose 1,7-bisphosphate + ADP <=> D-glycero-D-manno-heptose 7-phosphate + ATP  (intracellular)
   Genes: MetaCyc_GHF1_1623_MONOMER

771. D-glycero-beta-D-manno-heptose-7-phosphate aldose-ketose-isomerase (MNXR19002_i), EC 5.3.1.28
   sedoheptulose 7-phosphate(2-) <=> D-glycero-D-manno-heptose 7-phosphate  (intracellular)
   Genes: MetaCyc_GHF1_1620_MONOMER

772. MNXR19797_i, EC 3.2.1.81
   H2O + an agarose <=> a neoagaro-oligosaccharide  (intracellular)
   Genes: MetaCyc_GHF1_3070_MONOMER

773. MNXR22137_i, EC 3.2.1.178
   α-L-galactopyranose-6-sulfate-(1,3)-β-D-galactose + a neoagaro-oligosaccharide <=> a porphyran + H2O  (intracellular)

774. MNXR24139_i, EC 3.2.2.23
   an AP(apurinic or apyrimidinic) site created by glycosylic bond cleavage <=> a damaged DNA (purine or pyrimidine)  (intracellular)
   Genes: MetaCyc_GHF1_628_MONOMER

775. MNXR20621_i, EC 1.11.1.7
   2 H2O + 2 a phenoxyl radical of a phenolic donor <=> a phenolic donor + hydrogen peroxide  (intracellular)
   Genes: MetaCyc_GHF1_3056_MONOMER

776. MNXR62032_i, EC 5.1.99.1
   (S)-methylmalonyl-CoA <=> (R)-methylmalonyl-CoA  (intracellular)
   Genes: MetaCyc_GHF1_2624_MONOMER

777. MNXR24324_i, EC 3.1.13.1
   AMP + RNase II substrate with no poly-A tail <=> RNase II poly-A substrate mRNA  (intracellular)
   Genes: MetaCyc_GHF1_3050_MONOMER or MetaCyc_GHF1_2449_MONOMER

778. MNXR24228_i, EC 3.5.1.28
   GlcNAc-1,6-anhMurNAc-L-Ala-γ-D-Glu-DAP-D-Ala + H2O <=> N-acetyl-β-D-glucosamine(anhydrous)-N-acetylmuramate + L-alanyl-gamma-D-glutamyl-meso-diaminopimelate-D-alanine  (intracellular)
   Genes: MetaCyc_GHF1_3049_MONOMER

779. MNXR63890_i, EC 3.2.1.52
   N-acetyl-beta-D-glucosamine + 1,6-anhydro-N-acetyl-beta-muramate <=> N-acetyl-β-D-glucosamine(anhydrous)-N-acetylmuramate + H2O  (intracellular)
   Genes: MetaCyc_GHF1_2783_MONOMER

780. MNXR63918_i, EC 3.1.2.-
   H2O + 3-trans,5-cis-tetradecadienoyl-CoA <=> H(+) + CoA + 3-trans,5-cis-tetradecadienoate  (intracellular)

781. MNXR63919_i
   3-trans,5-cis-tetradecadienoyl-CoA <=> 2-trans,5-cis-tetradecadienoyl-CoA  (intracellular)

782. MNXR24269_i
   H2O + 2-trans,5-cis-tetradecadienoyl-CoA <=> 3-hydroxy-5-cis-tetradecenoyl-CoA  (intracellular)
   Genes: MetaCyc_GHF1_565_MONOMER or MetaCyc_GHF1_1322_MONOMER or MetaCyc_GHF1_1705_MONOMER or MetaCyc_GHF1_1711_MONOMER or MetaCyc_GHF1_1766_MONOMER or MetaCyc_GHF1_2704_MONOMER or MetaCyc_GHF1_2738_MONOMER or MetaCyc_GHF1_3601_MONOMER or MetaCyc_GHF1_3680_MONOMER or MetaCyc_GHF1_4122_MONOMER or MetaCyc_GHF1_4513_MONOMER

783. MNXR61929_i, EC 4.1.99.3
   cyclobutadipyrimidine <=> DNA-Adjacent-Pyrimidines  (intracellular)
   Genes: MetaCyc_GHF1_2394_MONOMER

784. MNXR20666_i, EC 3.1.3.48
   H2O + a protein-L-tyrosine phosphate <=> a [protein]-L-tyrosine + phosphate  (intracellular)
   Genes: MetaCyc_GHF1_1661_MONOMER or MetaCyc_GHF1_4404_MONOMER

785. MNXR20822_i, EC 2.3.1.-
   a (R)-3-hydroxycerotoyl-[acp] <=> a trans-hexacos-2-enoyl-[acp] + H2O  (intracellular)

786. beta-Lactamhydrolase (MNXR37040_i), EC 3.5.2.6
   beta-lactam + H2O <=> a substituted β-amino acid  (intracellular)
   Genes: MetaCyc_GHF1_588_MONOMER or MetaCyc_GHF1_1513_MONOMER or MetaCyc_GHF1_2293_MONOMER or MetaCyc_GHF1_3299_MONOMER or MetaCyc_GHF1_2369_MONOMER

787. MNXR24190_i, EC 6.5.1.-
   a 3' half-tRNA molecule with a hydroxyl on its 5' end <=> a ligated tRNA  (intracellular)
   Genes: MetaCyc_GHF1_286_MONOMER

788. MNXR61838_i, EC 5.99.1.3
   ATP + double-stranded DNA <=> a negatively supercoiled DNA + ADP + phosphate  (intracellular)
   Genes: MetaCyc_GHF1_2912_MONOMER or MetaCyc_GHF1_5_MONOMER or MetaCyc_GHF1_3019_MONOMER

789. MNXR20040_i, EC 5.99.1.2
   a negatively supercoiled DNA <=> a relaxed DNA  (intracellular)
   Genes: MetaCyc_GHF1_2654_MONOMER or MetaCyc_GHF1_2450_MONOMER

790. MNXR2316_i, EC 6.3.3.2
   (6R)-5,10-methenyltetrahydrofolate + ADP + phosphate <=> (6S)-5-formyltetrahydrofolate(2-) + ATP  (intracellular)
   Genes: MetaCyc_GHF1_4344_MONOMER

791. MNXR49336_i, EC 5.2.1.8
   peptidylproline (ω = 180) <=> peptidylproline (ω = 0)  (intracellular)
   Genes: MetaCyc_GHF1_2907_MONOMER or MetaCyc_GHF1_2968_MONOMER

792. MNXR62226_i, EC 4.1.2.25
   glycolaldehyde + 2-amino-6-(hydroxymethyl)-7,8-dihydropteridin-4-ol <=> 7,8-dihydromonapterin  (intracellular)
   Genes: MetaCyc_GHF1_3578_MONOMER

793. MNXR63873_i, EC 2.7.7.-
   single-stranded DNA <=> a short RNA Segment  (intracellular)
   Genes: MetaCyc_GHF1_4182_MONOMER

794. MNXR62606_i, EC 3.1.1.29
   H2O + Asn-tRNA(Asn) <=> 2 H(+) + L-asparagine zwitterion + tRNA(Asn)  (intracellular)
   Genes: MetaCyc_GHF1_4210_MONOMER

795. MNXR63871_i
   ADP + single-stranded DNA + phosphate <=> a supercoiled duplex DNA + ATP  (intracellular)
   Genes: MetaCyc_GHF1_556_MONOMER or MetaCyc_GHF1_638_MONOMER or MetaCyc_GHF1_2045_MONOMER or MetaCyc_GHF1_2489_MONOMER or MetaCyc_GHF1_2736_MONOMER or MetaCyc_GHF1_4761_MONOMER

796. MNXR19906_i, EC 3.4.21.88
   cleaved repressor LexA <=> repressor LexA  (intracellular)
   Genes: MetaCyc_GHF1_2844_MONOMER

797. benzoyl-CoA:benzyl alcohol O-benzoyltransferase (MNXR9281_i), EC 2.3.1.196
   CoA + benzyl benzoate <=> benzoyl-CoA + benzyl alcohol  (intracellular)

798. MNXR9766_i, EC 3.1.2.23
   H2O + benzoyl-CoA <=> H(+) + CoA + benzoate  (intracellular)

799. MNXR21353_i
   H2O + benzyl benzoate <=> H(+) + benzoate + benzyl alcohol  (intracellular)

800. MNXR20632_i, EC 2.7.11.5
   a phosphorylated isocitrate dehydrogenase + ADP <=> an isocitrate dehydrogenase + ATP  (intracellular)
   Genes: MetaCyc_GHF1_480_MONOMER

801. MNXR9196_i, EC 5.4.99.19
   a 16S rRNA pseudouridine516 <=> a 16S rRNA uridine516  (intracellular)
   Genes: MetaCyc_GHF1_1189_MONOMER

802. MNXR12826_i, EC 3.4.17.11
   H2O + folate <=> 4-\{[(2-amino-4-hydroxypteridin-6-yl)methyl]amino\}benzoate + glutamate(1-)  (intracellular)
   Genes: MetaCyc_GHF1_1243_MONOMER

803. MNXR1986_i, EC 3.1.2.2, 3.1.2.20
   H2O + myristoyl-CoA(4-) <=> H(+) + CoA + myristate  (intracellular)
   Genes: MetaCyc_GHF1_376_MONOMER

804. MNXR62415_i, EC 3.2.1.52
   H2O + an N-acetyl-D-galactosalaminyl-[glycoprotein] <=> Polysaccharide + N-acetyl-beta-D-galactosamine  (intracellular)
   Genes: MetaCyc_GHF1_2783_MONOMER

805. MNXR62645_i, EC 3.2.1.52
   H2O + beta-D-GlcpNAc-(1->4)-beta-D-GlcpNAc-(1->4)-beta-D-GlcpNAc <=> N-acetyl-D-glucosamine + N,N'-diacetylchitobiose  (intracellular)
   Genes: MetaCyc_GHF1_2783_MONOMER

806. MNXR1985_i, EC 2.3.1.16, 3.1.2.2, 3.1.2.20
   H2O + lauroyl-CoA(4-) <=> H(+) + CoA + laurate  (intracellular)

807. MNXR21744_i, EC 5.4.99.23
   a 23S rRNA pseudouridine1911/1915/1917 <=> a 23S rRNA uridine1911/1915/1917  (intracellular)
   Genes: MetaCyc_GHF1_2364_MONOMER

808. Aliphatic amide hydro-lyase (MNXR35772_i), EC 4.2.1.84
   H2O + a nitrile <=> fatty amide  (intracellular)
   Genes: MetaCyc_GHF1_2739_MONOMER or MetaCyc_GHF1_2740_MONOMER

809. MNXR11688_i, EC 4.2.1.84
   H2O + 3-cyanopyridine <=> nicotinamide  (intracellular)
   Genes: MetaCyc_GHF1_2739_MONOMER or MetaCyc_GHF1_2740_MONOMER

810. MNXR20312_i
   a protein with oxidized disulfide bonds <=> a protein with reduced sulfide groups  (intracellular)
   Genes: MetaCyc_GHF1_20_MONOMER or MetaCyc_GHF1_3251_MONOMER or MetaCyc_GHF1_3801_MONOMER or MetaCyc_GHF1_4628_MONOMER

811. MNXR49662_i, EC 3.2.1.4
   cellodextrin <=> cellulose + H2O  (intracellular)
   Genes: MetaCyc_GHF1_1025_MONOMER

812. MNXR24216_i, EC 3.2.2.20
   3-methyladenine + a DNA containing a purinic site <=> a DNA with alkylated adenine + H2O  (intracellular)
   Genes: MetaCyc_GHF1_1131_MONOMER

813. MNXR11325_i, EC 2.7.8.26
   H(+) + GMP(3-) + adenosylcobalamin 5'-phosphate <=> adenosylcobinamide-GDP + alpha-ribazole 5'-phosphate(2-)  (intracellular)
   Genes: MetaCyc_GHF1_1277_MONOMER or MetaCyc_GHF1_3326_MONOMER

814. MNXR9339_i, EC 3.1.3.73
   H2O + adenosylcobalamin 5'-phosphate <=> adenosylcobalamin + phosphate  (intracellular)

815. MNXR24544_i, EC 2.3.1.-
   a (R)-3-hydroxylignoceroyl-[acp] <=> a trans-tetracos-2-enoyl-[acp] + H2O  (intracellular)

816. MNXR24494_i, EC 2.3.1.-
   a (R)-3-hydroxyarachidoyl-[acp] <=> a trans-eicos-2-enoyl-[acp] + H2O  (intracellular)

817. MNXR20037_i, EC 5.3.3.14
   a cis-Δ3-decenoyl-[acp] <=> a trans-Δ2-decenoyl-[acp]  (intracellular)

818. D-arabinose-5-phosphate aldose-ketose-isomerase (MNXR300_i), EC 5.3.1.13
   D-arabinose 5-phosphate <=> D-ribulose 5-phosphate(2-)  (intracellular)
   Genes: MetaCyc_GHF1_4598_MONOMER

819. MNXR21943_i
   H2O + (9Z,12Z)-15,16-epoxyoctadeca-9,12-dienoate <=> (9Z,12Z)-15,16-dihydroxyoctadeca-9,12-dienoate  (intracellular)
   Genes: MetaCyc_GHF1_1994_MONOMER

820. RXN-14006
   S-methyl-5-thio-D-ribulose 1-phosphate(2-) <=> 1-methylthio-xylulose 5-phosphate: C6H11O7PS  (intracellular)
   Genes: MetaCyc_GHF1_3270_MONOMER

821. MNXR56429_i, EC 3.1.3.3
   H(+) + serine zwitterion + phosphate <=> H(+) + O-phosphonatooxyserine(2-) + H2O  (intracellular)
   Genes: MetaCyc_GHF1_3391_MONOMER

822. MNXR21944_i
   (12Z,15Z)-9,10-epoxyoctadeca-12,15-dienoate + H2O <=> (12Z,15Z)-9,10-dihydroxyoctadeca-12,15-dienoate  (intracellular)
   Genes: MetaCyc_GHF1_1994_MONOMER

823. MNXR21945_i
   H2O + (9Z,15Z)-12,13-epoxy-octadeca-9,15-dienoate <=> (9Z,15Z)-12,13-dihydroxyoctadeca-9,15-dienoate  (intracellular)
   Genes: MetaCyc_GHF1_1994_MONOMER

824. MNXR24434_i, EC 3.1.3.12
   trehalose-trans-methoxy-mono-mycolate + phosphate <=> 6-O-trans-methoxy-mycolyl-trehalose-6-phosphate + H2O  (intracellular)
   Genes: MetaCyc_GHF1_930_MONOMER

825. MNXR24433_i, EC 3.1.3.12
   trehalose-cis-methoxy-mono-mycolate + phosphate <=> 6-O-cis-methoxy-mycolyl-trehalose-6-phosphate + H2O  (intracellular)
   Genes: MetaCyc_GHF1_930_MONOMER

826. RXN-13908
   10-formyltetrahydrofolate-4a-carbinolamine: C20H21N7O8 <=> q-10-formyldihydrofolate: C20H19N7O7 + H2O  (intracellular)
   Genes: MetaCyc_GHF1_99_MONOMER

827. MNXR24436_i, EC 3.1.3.12
   trehalose-trans-keto-mono-mycolate + phosphate <=> 6-O-trans-keto-mycolyl-trehalose-6-phosphate + H2O  (intracellular)
   Genes: MetaCyc_GHF1_930_MONOMER

828. BIOMASS_REACTION
   glycine + L-tyrosine zwitterion + L-aspartate(1-) + L-lysinium(1+) + L-threonine zwitterion + L-isoleucine zwitterion + L-leucine zwitterion + L-valine zwitterion + L-argininium(1+) + L-asparagine zwitterion + glutamate(1-) + L-glutamine zwitterion + L-proline + L-histidine zwitterion + L-alanine zwitterion + L-serine + L-cysteine zwitterion + L-methionine zwitterion + L-phenylalanine + L-tryptophan zwitterion + AMP + GMP(3-) + CMP + UMP(2-) + dAMP + dGMP(2-) + dCMP(2-) + dTMP + glycogen + ATP => ADP + phosphate + biomass  (biomass)

829. MNXR20651_i, EC 2.7.4.1
   ATP + long chain polyphosphate <=> long chain polyphosphate + ADP  (intracellular)
   Genes: MetaCyc_GHF1_2523_MONOMER

830. MNXR63593_i, EC 1.11.1.7
   hydrogen peroxide + 2 Betanidin <=> betanidin quinone + 2 H2O + Betanidin  (intracellular)
   Genes: MetaCyc_GHF1_3056_MONOMER